Pyruvate metabolism in Gardnerella vaginalis
Subsystem of 2702.453 (emmamglass/bacterialvaginosis_interactions), a genome-scale metabolic model of Gardnerella vaginalis. It holds 4 reactions and 4 genes.
The model file names no subsystems; reactions are grouped by the subsystem or pathway that their identifiers have in BiGG, VMH, KEGG or MetaCyc, so a group may be only a fragment of its pathway.
Identifiers like gva:HMPREF0424_0886 are KEGG genes, often of other species, which seem to stand in for this genome's matching genes.

- Pyruvate + CoA <=> Acetyl-CoA + Formate in the cytosol. Pyruvate Formate Lyase (EC 2.3.1.54), encoded by gva:HMPREF0424_0886.
- (R)-S-Lactoylglutathione + H2O <=> GSH + D-Lactate + H+ in the cytosol. Glyoxalase Ii (EC 3.1.2.6), encoded by hde:HDEF_2129.
- NTP + Pyruvate <=> NDP + Phosphoenolpyruvate + H+ in the cytosol. NTP:pyruvate O2-phosphotransferase (EC 2.7.1.40), encoded by gva:HMPREF0424_0607.
- H2O + CO2 + Phosphoenolpyruvate <=> Phosphate + Oxaloacetate + H+ in the cytosol. Phosphoenolpyruvate Carboxylase (EC 4.1.1.31), encoded by gva:HMPREF0424_0018.